Arginine and proline metabolism in Rhodotorula toruloides
Subsystem of matlab_r5 (LabFisUFV/lista-GEM), a genome-scale metabolic model of Rhodotorula toruloides. It holds 29 reactions and 17 genes.

- 1-pyrroline-5-carboxylate + 2 H2O + NAD <=> H+ + L-glutamate + NADH in the mitochondrion. 1-pyrroline-5-carboxylate dehydrogenase (EC 1.2.1.88), encoded by RHTO_07378. Included by getModelFromHomology
- L-glutamate + oxaloacetate => 2-oxoglutarate + L-aspartate in the mitochondrion. aspartate transaminase (EC 2.6.1.1), encoded by RHTO_01027. Included by getModelFromHomology
- 2-oxoglutarate + erythro-4-hydroxy-L-glutamic acid => 4-hydroxy-2-oxoglutarate + L-glutamate in the mitochondrion. L-erythro-4-hydroxyglutamate:2-oxoglutarate aminotransferase (EC 2.6.1.1), encoded by RHTO_01027. Included by getModelFromHomology
- H+ + S-adenosyl-L-methionine => CO2 + S-adenosylmethioninamine in the cytoplasm. adenosylmethionine decarboxylase (EC 4.1.1.50), encoded by RHTO_05506. Included by getModelFromHomology
- putrescine + S-adenosylmethioninamine => 5'-S-methyl-5'-thioadenosine + H+ + spermidine in the cytoplasm. spermidine synthase (EC 2.5.1.16), encoded by RHTO_04540. Included by getModelFromHomology
- S-adenosylmethioninamine + spermidine => 5'-S-methyl-5'-thioadenosine + H+ + spermine in the cytoplasm. spermine synthase (EC 2.5.1.22), encoded by RHTO_04540. Included by getModelFromHomology
- H2O + oxygen + spermine => 3-aminopropanal + hydrogen peroxide + spermidine in the cytoplasm. poylamine oxidase (EC 1.5.3.17), encoded by RHTO_05237. Identified from homology, manual curation
- acetaldehyde + H2O + NAD => acetate + 2 H+ + NADH in the mitochondrion. aldehyde dehydrogenase (acetylaldehyde, NAD) (EC 1.2.1.5), encoded by RHTO_02062 or RHTO_04310 or RHTO_04425 or RHTO_05838. Included by getModelFromHomology
- acetaldehyde + H2O + NADP(+) => acetate + 2 H+ + NADPH in the mitochondrion. aldehyde dehydrogenase (acetylaldehyde, NADP) (EC 1.2.1.5), encoded by RHTO_02062 or RHTO_04310 or RHTO_04425 or RHTO_05838. Included by getModelFromHomology
- H2O + indol-3-ylacetaldehyde + NAD => 2 H+ + indole-3-acetate + NADH in the mitochondrion. aldehyde dehydrogenase (indole-3-acetaldehyde, NAD) (EC 1.2.1.5), encoded by RHTO_02062 or RHTO_04310 or RHTO_04425 or RHTO_05838. Included by getModelFromHomology
- H2O + indol-3-ylacetaldehyde + NADP(+) => 2 H+ + indole-3-acetate + NADPH in the mitochondrion. aldehyde dehydrogenase (indole-3-acetaldehyde, NADP) (EC 1.2.1.5), encoded by RHTO_02062 or RHTO_04310 or RHTO_04425 or RHTO_05838. Included by getModelFromHomology
- 4-aminobutanal + H2O + NAD => gamma-aminobutyrate + 2 H+ + NADH in the mitochondrion. Aminobutyraldehyde dehydrogenase (EC 1.2.1.5), encoded by RHTO_02062 or RHTO_04310 or RHTO_04425 or RHTO_05838. Included by getModelFromHomology
- H2O + L-arginine => ornithine + urea in the cytoplasm. arginase (EC 3.5.3.1), encoded by RHTO_05160. Included by getModelFromHomology
- H+ + ornithine => CO2 + putrescine in the cytoplasm. ornithine decarboxylase (EC 4.1.1.17), encoded by RHTO_05034. Included by getModelFromHomology
- 2-oxoglutarate + ornithine => L-glutamate + L-glutamic 5-semialdehyde in the cytoplasm. ornithine transaminase (EC 2.6.1.13), encoded by RHTO_02358. Included by getModelFromHomology
- 2-oxoglutarate + L-aspartate <=> L-glutamate + oxaloacetate in the cytoplasm. aspartate transaminase (EC 2.6.1.1), encoded by RHTO_00425. Included by getModelFromHomology
- ATP + L-glutamate => ADP + L-gamma-glutamyl phosphate in the cytoplasm. glutamate 5-kinase (EC 2.7.2.11), encoded by RHTO_02811. Included by getModelFromHomology
- H+ + L-gamma-glutamyl phosphate + NADPH => L-glutamic 5-semialdehyde + NADP(+) + phosphate in the cytoplasm. glutamate-5-semialdehyde dehydrogenase (EC 1.2.1.41), encoded by RHTO_05993. Included by getModelFromHomology
- acetaldehyde + H2O + NADP(+) => acetate + 2 H+ + NADPH in the cytoplasm. aldehyde dehydrogenase (acetaldehyde, NADP) (EC 1.2.1.4), encoded by RHTO_04310 or RHTO_04425 or RHTO_05838. Included by getModelFromHomology
- H2O + indol-3-ylacetaldehyde + NADP(+) => 2 H+ + indole-3-acetate + NADPH in the cytoplasm. aldehyde dehydrogenase (indole-3-acetaldehyde, NADP) (EC 1.2.1.4), encoded by RHTO_04310 or RHTO_04425 or RHTO_05838. Included by getModelFromHomology
- cytosine + H+ + H2O => ammonium + uracil in the cytoplasm. cytosine deaminase (EC 3.5.4.1), encoded by RHTO_07998. Included by getModelFromHomology
- 1-pyrroline-3-hydroxy-5-carboxylic acid + 2 H2O + NAD <=> erythro-4-hydroxy-L-glutamic acid + H+ + NADH in the mitochondrion. L-1-pyrroline-3-hydroxy-5-carboxylate dehydrogenase (EC 1.2.1.88), encoded by RHTO_07378. Included by getModelFromHomology
- H2O + L-4-hydroxyglutamic semialdehyde + NAD <=> erythro-4-hydroxy-L-glutamic acid + 2 H+ + NADH in the mitochondrion. L-4-hydroxyglutamate semialdehyde dehydrogenase (EC 1.2.1.88), encoded by RHTO_07378. Included by getModelFromHomology
- 2-oxoglutarate + erythro-4-hydroxy-L-glutamic acid => 4-hydroxy-2-oxoglutarate + L-glutamate in the cytoplasm. L-erythro-4-hydroxyglutamate:2-oxoglutarate aminotransferase (EC 2.6.1.1), encoded by RHTO_00425. Included by getModelFromHomology
- 1-pyrroline-3-hydroxy-5-carboxylic acid + 2 H+ + NADPH => L-proline + NADP(+) in the cytoplasm. L-hydroxyproline reductase (NADP) (EC 1.5.1.2), encoded by RHTO_04419. Included by getModelFromHomology
- 1-pyrroline-5-carboxylate + 2 H+ + NADPH => L-proline + NADP(+) in the cytoplasm. pyrroline-5-carboxylate reductase (EC 1.5.1.2), encoded by RHTO_04419. Included by getModelFromHomology
- 2-oxoglutarate + L-aspartate <=> L-glutamate + oxaloacetate in the peroxisome. aspartate transaminase (EC 2.6.1.1), encoded by RHTO_00425. Included by getModelFromHomology
- 3-(4-hydroxyphenyl)pyruvate + L-glutamate => 2-oxoglutarate + L-tyrosine in the peroxisome. tyrosine transaminase (EC 2.6.1.1), encoded by RHTO_00425. Included by getModelFromHomology
- 2-oxoglutarate + erythro-4-hydroxy-L-glutamic acid => 4-hydroxy-2-oxoglutarate + L-glutamate in the peroxisome. L-erythro-4-hydroxyglutamate:2-oxoglutarate aminotransferase (EC 2.6.1.1), encoded by RHTO_00425. Included by getModelFromHomology